Reactions with no subsystem in Komagataella phaffii GS115 (part 11 of 128)
Subsystem of modelPP_Inulinase (edkerk/pcSecYeastSpecies), a genome-scale metabolic model of Komagataella phaffii GS115. It holds 18092 reactions and 849 genes.

1776. 2-isopropylmalate synthase, mitochondrial (IPPSm_no_1_fwd)
   H2O + Acetyl-CoA + 3-Methyl-2-oxobutanoate → H+ + CoA + 3-Carboxy-3-hydroxy-4-methylpentanoate  (mitochondrion)
   Genes: PAS_chr2-1_0415

1777. acetyl-CoA hydrolase, mitochondrial (irreversible) (ACOAHim_no_1_fwd)
   H2O + Acetyl-CoA → H+ + CoA + Acetate  (mitochondrion)
   Genes: PAS_chr3_0253

1778. acetyl-CoA synthetase (ACSm_no_1_fwd)
   ATP + CoA + Acetate → Diphosphate + AMP + Acetyl-CoA  (mitochondrion)
   Genes: PAS_chr2-1_0767

1779. homoserine O-trans-acetylase (HSERTAm_no_1_fwd)
   Acetyl-CoA + L-Homoserine → CoA + O-Acetyl-L-homoserine  (mitochondrion)
   Genes: PAS_chr2-1_0383

1780. homoserine O-trans-acetylase (HSERTAm_no_1_rvs)
   CoA + O-Acetyl-L-homoserine → Acetyl-CoA + L-Homoserine  (mitochondrion)
   Genes: PAS_chr2-1_0383

1781. N-acteylglutamate synthase, mitochondrial (ACGSm_no_1_fwd)
   Acetyl-CoA + L-Glutamate → H+ + CoA + N-Acetyl-L-glutamate  (mitochondrion)
   Genes: PAS_chr1-4_0215

1782. acetylglutamate kinase, mitochondrial (ACGKm_no_1_fwd)
   ATP + N-Acetyl-L-glutamate → ADP + N-Acetyl-L-glutamyl 5-phosphate  (mitochondrion)
   Genes: PAS_chr2-1_0168

1783. N-acetyl-g-glutamyl-phosphate reductase, irreversible, mitochondrial (AGPRim_no_1_fwd)
   H+ + NADPH + N-Acetyl-L-glutamyl 5-phosphate → Phosphate + NADP + N-Acetyl-L-glutamate 5-semialdehyde  (mitochondrion)
   Genes: PAS_chr2-1_0168

1784. acteylornithine transaminase, irreversible, mitochondrial (ACOTAim_no_1_fwd)
   L-Glutamate + N-Acetyl-L-glutamate 5-semialdehyde → 2-Oxoglutarate + N-Acetylornithine  (mitochondrion)
   Genes: PAS_chr4_0645

1785. ornithine transacetylase, irreversible, mitochondrial (ORNTACim_no_1_fwd)
   L-Glutamate + N-Acetylornithine → N-Acetyl-L-glutamate + Ornithine  (mitochondrion)
   Genes: PAS_chr3_0176

1786. leucine transaminase, mitochondrial (LEUTAm_no_1_fwd)
   2-Oxoglutarate + L-Leucine → L-Glutamate + 4-Methyl-2-oxopentanoate  (mitochondrion)
   Genes: PAS_chr4_0248

1787. 3-methyl-2-oxobutanoate dehydrogenase (4MOPDH1)
   3 H+ + Thiamine diphosphate + 4-Methyl-2-oxopentanoate → CO2 + 3-Methyl-1-hydroxybutyl-ThPP  (mitochondrion)

1788. tyrosine transaminase, irreversible (mitochondrial) (TYRTAim_no_1_fwd)
   L-Glutamate + 3-(4-Hydroxyphenyl)pyruvate → 2-Oxoglutarate + L-Tyrosine  (mitochondrion)
   Genes: PAS_chr1-1_0200

1789. valine transaminase, mitochondiral (VALTAim_no_1_fwd)
   2-Oxoglutarate + L-Valine → L-Glutamate + 3-Methyl-2-oxobutanoate  (mitochondrion)
   Genes: PAS_chr4_0248

1790. 3-Methyl-2-oxobutanoate:lipoamide oxidoreductase(decarboxylating and acceptor-2-methylpropanoylating) (3M2OBLOXRD1)
   2 H+ + Thiamine diphosphate + 3-Methyl-2-oxobutanoate → CO2 + 2-Methyl-1-hydroxypropyl-ThPP  (mitochondrion)

1791. puta3 (PUTA3_no_1_rvs)
   2 H+ + NADH + L-Glutamate → H2O + NAD+ + L-Glutamate 5-semialdehyde  (mitochondrion)
   Genes: PAS_chr2-1_0853

1792. L-glutamate 5-semialdehyde dehydratase (spontaneous) (G5SADsm)
   L-Glutamate 5-semialdehyde ⇌ H2O + H+ + 1-Pyrroline-5-carboxylate  (mitochondrion)

1793. 1-pyrroline-5-carboxylate dehydrogenase, mitochondrial (P5CDm_no_1_fwd)
   2 H2O + NAD+ + 1-Pyrroline-5-carboxylate → H+ + NADH + L-Glutamate  (mitochondrion)
   Genes: PAS_chr2-2_0496

1794. puta3 (PUTA3_no_2_rvs)
   2 H+ + NADH + L-Glutamate → H2O + NAD+ + L-Glutamate 5-semialdehyde  (mitochondrion)
   Genes: PAS_chr4_0254

1795. D1-pyrroline-5-carboxylate dehydrogenase, mitochondrial (PYR5CDm_no_1_fwd)
   H2O + NADP + L-Glutamate 5-semialdehyde → 2 H+ + NADPH + L-Glutamate  (mitochondrion)
   Genes: PAS_chr2-2_0496

1796. N-acteylglutamate synthase, mitochondrial (ACGSm_no_2_fwd)
   Acetyl-CoA + L-Glutamate → H+ + CoA + N-Acetyl-L-glutamate  (mitochondrion)
   Genes: PAS_chr3_0176

1797. aspartate transaminase (ASPTAm_no_1_rvs)
   L-Glutamate + Oxaloacetate → 2-Oxoglutarate + L-Aspartate  (mitochondrion)
   Genes: PAS_chr1-1_0200

1798. 2-Oxogluterate dehydrogenase (AKGDH1_no_1_fwd)
   5 H+ + Thiamine diphosphate + 2-Oxoglutarate → CO2 + 3-Carboxy-1-hydroxypropyl-ThPP  (mitochondrion)
   Genes: PAS_chr2-1_0089

1799. 2-Oxogluterate dehydrogenase (AKGDH2_no_1_fwd)
   3-Carboxy-1-hydroxypropyl-ThPP + Lipoamide → 4 H+ + Thiamine diphosphate + S-Succinyldihydrolipoamide  (mitochondrion)
   Genes: PAS_chr2-1_0089

1800. oxoglutarate dehydrogenase (dihydrolipoamide S-succinyltransferase) (AKGDbm_no_1_fwd)
   CoA + S-Succinyldihydrolipoamide → Succinyl-CoA + Dihydrolipoamide  (mitochondrion)
   Genes: PAS_chr2-1_0089

1801. 5-aminolevulinate synthase (ALASm_no_1_fwd)
   H+ + Succinyl-CoA + Glycine → CO2 + CoA + 5-Aminolevulinate  (mitochondrion)
   Genes: PAS_chr2-1_0716

1802. Succinate--CoA ligase (ADP-forming) (SUCOASm_no_1_rvs)
   Phosphate + ADP + Succinyl-CoA → ATP + CoA + Succinate  (mitochondrion)
   Genes: PAS_chr2-2_0407 and PAS_chr3_0831

1803. succinate dehydrogenase (ubiquinone-6), mitochondrial (SUCD2_u6m_no_1_fwd)
   Ubiquinone-6 + Succinate → Ubiquinol-6 + Fumarate  (mitochondrion)
   Genes: PAS_chr2-2_0283 and PAS_chr3_1111 and PAS_chr1-4_0487 and PAS_chr4_0733

1804. succinate dehydrogenase (ubiquinone-6), mitochondrial (SUCD2_u6m_no_1_rvs)
   Ubiquinol-6 + Fumarate → Ubiquinone-6 + Succinate  (mitochondrion)
   Genes: PAS_chr2-2_0283 and PAS_chr3_1111 and PAS_chr1-4_0487 and PAS_chr4_0733

1805. succinate dehydrogenase (SUCD1m_no_1_fwd)
   Succinate + FAD → Fumarate + FADH2  (mitochondrion)
   Genes: PAS_chr3_0225

1806. fumarase, mitochondrial (FUMm_no_1_fwd)
   H2O + Fumarate → L-Malate  (mitochondrion)
   Genes: PAS_chr3_0647

1807. malic enzyme (NADP), mitochondrial (ME2m_no_1_fwd)
   NADP + L-Malate → Pyruvate + CO2 + NADPH  (mitochondrion)
   Genes: PAS_chr3_0181

1808. pyruvate dehydrogenase (lipoamide) (PDHa1_no_1_fwd)
   H+ + Thiamine diphosphate + Pyruvate → CO2 + 2-(alpha-Hydroxyethyl)thiamine diphosphate  (mitochondrion)
   Genes: PAS_chr1-1_0050 and PAS_chr1-1_0202 and PAS_chr1-4_0593 and PAS_chr2-2_0294 and PAS_chr1-4_0254

1809. 2-Acetolactate pyruvate-lyase (carboxylating) (PTPPALDHT_no_1_fwd)
   Pyruvate + 2-(alpha-Hydroxyethyl)thiamine diphosphate → Thiamine diphosphate + (S)-2-Acetolactate  (mitochondrion)
   Genes: PAS_chr2-1_0864

1810. acetohydroxy acid isomeroreductase, mitochondrial (KARA1im_no_1_fwd)
   H+ + NADPH + (S)-2-Acetolactate → NADP + 2,3-Dihydroxy-3-methylbutanoate  (mitochondrion)
   Genes: PAS_chr1-1_0432

1811. dihydroxy-acid dehydratase (2,3-dihydroxy-3-methylbutanoate) (DHAD1_no_1_fwd)
   2,3-Dihydroxy-3-methylbutanoate → H2O + 3-Methyl-2-oxobutanoate  (mitochondrion)
   Genes: PAS_chr1-4_0458

1812. dihydroxy-acid dehydratase (2,3-dihydroxy-3-methylbutanoate), mitochondrial (DHAD1m_no_1_fwd)
   2,3-Dihydroxy-3-methylbutanoate → H2O + 3-Methyl-2-oxobutanoate  (mitochondrion)
   Genes: PAS_chr1-4_0458

1813. 2-Acetolactate pyruvate-lyase (carboxylating) (PTPPALDHT_no_2_fwd)
   Pyruvate + 2-(alpha-Hydroxyethyl)thiamine diphosphate → Thiamine diphosphate + (S)-2-Acetolactate  (mitochondrion)
   Genes: PAS_chr4_0228

1814. (S)-2-Aceto-2-hydroxybutanoate pyruvate-lyase (carboxylating) (ALACPYRL_no_1_fwd)
   2-(alpha-Hydroxyethyl)thiamine diphosphate + 2-Oxobutanoate → Thiamine diphosphate + (S)-2-Aceto-2-hydroxybutanoate  (mitochondrion)
   Genes: PAS_chr2-1_0864

1815. (R)-2,3-Dihydroxy-3-methylpentanoate:NADP+ oxidoreductase (3H3M2OPS_no_1_fwd)
   (S)-2-Aceto-2-hydroxybutanoate → (R)-3-Hydroxy-3-methyl-2-oxopentanoate  (mitochondrion)
   Genes: PAS_chr1-1_0432

1816. (R)-2,3-Dihydroxy-3-methylpentanoate:NADP+ oxidoreductase (3H3M2OPR_no_1_fwd)
   H+ + NADPH + (R)-3-Hydroxy-3-methyl-2-oxopentanoate → NADP + (R)-2,3-Dihydroxy-3-methylpentanoate  (mitochondrion)
   Genes: PAS_chr1-1_0432

1817. dihydroxy-acid dehydratase (2,3-dihydroxy-3-methylpentanoate), mitochondrial (DHAD2m_no_1_fwd)
   (R)-2,3-Dihydroxy-3-methylpentanoate → H2O + (S)-3-Methyl-2-oxopentanoate  (mitochondrion)
   Genes: PAS_chr1-4_0458

1818. (S)-2-Aceto-2-hydroxybutanoate pyruvate-lyase (carboxylating) (ALACPYRL_no_2_fwd)
   2-(alpha-Hydroxyethyl)thiamine diphosphate + 2-Oxobutanoate → Thiamine diphosphate + (S)-2-Aceto-2-hydroxybutanoate  (mitochondrion)
   Genes: PAS_chr4_0228

1819. acetolactate synthase, mitochondrial (ACLSm_no_1_fwd)
   H+ + 2 Pyruvate → CO2 + (S)-2-Acetolactate  (mitochondrion)
   Genes: PAS_chr4_0228 and PAS_chr2-1_0864

1820. fumarase, mitochondrial (FUMm_no_1_rvs)
   L-Malate → H2O + Fumarate  (mitochondrion)
   Genes: PAS_chr3_0647

1821. succinate dehydrogenase (SUCD1m_no_1_rvs)
   Fumarate + FADH2 → Succinate + FAD  (mitochondrion)
   Genes: PAS_chr3_0225

1822. Succinate--CoA ligase (ADP-forming) (SUCOASm_no_1_fwd)
   ATP + CoA + Succinate → Phosphate + ADP + Succinyl-CoA  (mitochondrion)
   Genes: PAS_chr2-2_0407 and PAS_chr3_0831

1823. malate dehydrogenase, mitochondrial (MDHm_no_1_fwd)
   NAD+ + L-Malate → H+ + NADH + Oxaloacetate  (mitochondrion)
   Genes: PAS_chr2-1_0238

1824. citrate synthase (CSm_no_1_fwd)
   H2O + Acetyl-CoA + Oxaloacetate → H+ + CoA + Citrate  (mitochondrion)
   Genes: PAS_chr1-1_0475

1825. Aconitate hydratase (ACONTm_no_1_fwd)
   Citrate → Isocitrate  (mitochondrion)
   Genes: PAS_chr1-3_0104

1826. Isocitrate dehydrogenase (NAD+) (ICDHxm_no_1_fwd)
   NAD+ + Isocitrate → CO2 + NADH + 2-Oxoglutarate  (mitochondrion)
   Genes: PAS_chr2-1_0120 and PAS_chr4_0580

1827. aspartate transaminase (ASPTAm_no_1_fwd)
   2-Oxoglutarate + L-Aspartate → L-Glutamate + Oxaloacetate  (mitochondrion)
   Genes: PAS_chr1-1_0200

1828. glutamyl-tRNA synthetase, mitochondrial (GLUTRSm_no_1_fwd)
   ATP + L-Glutamate + tRNA (Glu) → Diphosphate + AMP + L-Glutamyl-tRNA(Glu)  (mitochondrion)
   Genes: PAS_chr1-1_0241

1829. malate dehydrogenase, mitochondrial (MDHm_no_1_rvs)
   H+ + NADH + Oxaloacetate → NAD+ + L-Malate  (mitochondrion)
   Genes: PAS_chr2-1_0238

1830. malic enzyme (NAD), mitochondrial (ME1m_no_1_fwd)
   NAD+ + L-Malate → Pyruvate + CO2 + NADH  (mitochondrion)
   Genes: PAS_chr3_0181

1831. 2-methylcitrate synthase (MCITSm_no_1_fwd)
   H2O + Oxaloacetate + Propanoyl-CoA → H+ + CoA + 2-Methylcitrate  (mitochondrion)
   Genes: PAS_chr1-1_0475

1832. 2-methylcitrate dehydratase (MCITD_no_1_fwd)
   2-Methylcitrate → H2O + (Z)-But-2-ene-1,2,3-tricarboxylate  (mitochondrion)
   Genes: PAS_chr3_0510

1833. homocitrate synthase (HCITSm_no_1_fwd)
   H2O + Acetyl-CoA + 2-Oxoglutarate → H+ + CoA + Homocitrate  (mitochondrion)
   Genes: PAS_chr1-4_0421

1834. 2-methylcitrate dehydratase, mitochondrial (MCITDm_no_1_fwd)
   Homocitrate → H2O + But-1-ene-1,2,4-tricarboxylate  (mitochondrion)
   Genes: PAS_chr4_0795

1835. homoacontinate hydratase, mitochondrial (HACNHm_no_1_fwd)
   H2O + But-1-ene-1,2,4-tricarboxylate → Homoisocitrate  (mitochondrion)
   Genes: PAS_chr4_0795

1836. homoisocitrate dehydrogenase (HICITDm_no_1_fwd)
   NAD+ + Homoisocitrate → H+ + NADH + Oxaloglutarate  (mitochondrion)
   Genes: PAS_chr2-2_0168

1837. homoisocitrate dehydrogenase (HICITDm_no_1_rvs)
   H+ + NADH + Oxaloglutarate → NAD+ + Homoisocitrate  (mitochondrion)
   Genes: PAS_chr2-2_0168

1838. homoacontinate hydratase, mitochondrial (HACNHm_no_1_rvs)
   Homoisocitrate → H2O + But-1-ene-1,2,4-tricarboxylate  (mitochondrion)
   Genes: PAS_chr4_0795

1839. 2-methylcitrate dehydratase, mitochondrial (MCITDm_no_1_rvs)
   H2O + But-1-ene-1,2,4-tricarboxylate → Homocitrate  (mitochondrion)
   Genes: PAS_chr4_0795

1840. homocitrate synthase (HCITSm_no_2_fwd)
   H2O + Acetyl-CoA + 2-Oxoglutarate → H+ + CoA + Homocitrate  (mitochondrion)
   Genes: PAS_chr1-1_0313

1841. Isocitrate dehydrogenase (NADP+) (ICDHym_no_1_fwd)
   NADP + Isocitrate → CO2 + NADPH + 2-Oxoglutarate  (mitochondrion)
   Genes: PAS_chr1-1_0233

1842. Isocitrate:NADP+ oxidoreductase (ICDOXSUCm_no_1_fwd)
   NAD+ + Isocitrate → H+ + NADH + Oxalosuccinate  (mitochondrion)
   Genes: PAS_chr2-1_0120 and PAS_chr4_0580

1843. oxalosuccinate carboxy-lyase (2-oxoglutarate-forming) (OSUCCCLm_no_1_fwd)
   H+ + Oxalosuccinate → CO2 + 2-Oxoglutarate  (mitochondrion)
   Genes: PAS_chr2-1_0120 and PAS_chr4_0580

1844. Aconitate hydratase (ACONTm_no_1_rvs)
   Isocitrate → Citrate  (mitochondrion)
   Genes: PAS_chr1-3_0104

1845. Aconitate hydratase (ACONTm_no_2_fwd)
   Citrate → Isocitrate  (mitochondrion)
   Genes: PAS_chr3_0659

1846. Aconitate hydratase (ACONTm_no_2_rvs)
   Isocitrate → Citrate  (mitochondrion)
   Genes: PAS_chr3_0659

1847. oxoglutarate dehydrogenase (dihydrolipoamide S-succinyltransferase) (AKGDbm_no_2_fwd)
   CoA + S-Succinyldihydrolipoamide → Succinyl-CoA + Dihydrolipoamide  (mitochondrion)
   Genes: PAS_chr2-2_0048

1848. oxoglutarate dehydrogenase (dihydrolipoamide S-succinyltransferase) (AKGDbm_no_3_fwd)
   CoA + S-Succinyldihydrolipoamide → Succinyl-CoA + Dihydrolipoamide  (mitochondrion)
   Genes: PAS_chr1-3_0094

1849. Aspartyl-tRNA synthetase, mitochondrial (ASPTRSm_no_1_fwd)
   ATP + L-Aspartate + tRNA(Asp) → Diphosphate + AMP + L-Aspartyl-tRNA(Asp)  (mitochondrion)
   Genes: PAS_chr4_0101

1850. puta3 (PUTA3_no_1_fwd)
   H2O + NAD+ + L-Glutamate 5-semialdehyde → 2 H+ + NADH + L-Glutamate  (mitochondrion)
   Genes: PAS_chr2-1_0853

1851. puta3 (PUTA3_no_2_fwd)
   H2O + NAD+ + L-Glutamate 5-semialdehyde → 2 H+ + NADH + L-Glutamate  (mitochondrion)
   Genes: PAS_chr4_0254

1852. tyrosyl-tRNA synthetase, mitochondrial (TYRTRSm_no_1_fwd)
   ATP + L-Tyrosine + tRNA(Tyr) → Diphosphate + AMP + L-Tyrosyl-tRNA(Tyr)  (mitochondrion)
   Genes: PAS_chr3_1110

1853. Acetyl-CoA ACP transacylase (ACOATAm_no_1_fwd)
   Acetyl-CoA + acyl carrier protein → CoA + Acetyl-ACP  (mitochondrion)
   Genes: PAS_chr3_0631

1854. beta-ketoacyl-ACP synthase (KAS14m_no_1_fwd)
   H+ + Acetyl-ACP + Malonyl-[acyl-carrier protein] → CO2 + acyl carrier protein + Acetoacetyl-[acp]  (mitochondrion)
   Genes: PAS_chr4_0511

1855. Acetyl-CoA ACP transacylase (ACOATAm_no_2_fwd)
   Acetyl-CoA + acyl carrier protein → CoA + Acetyl-ACP  (mitochondrion)
   Genes: PAS_chr3_1119

1856. Acetyl-CoA ACP transacylase (ACOATAm_no_1_rvs)
   CoA + Acetyl-ACP → Acetyl-CoA + acyl carrier protein  (mitochondrion)
   Genes: PAS_chr3_0631

1857. Acetyl-CoA ACP transacylase (ACOATAm_no_3_fwd)
   Acetyl-CoA + acyl carrier protein → CoA + Acetyl-ACP  (mitochondrion)
   Genes: PAS_chr2-1_0856

1858. Acetyl-CoA ACP transacylase (ACOATAm_no_2_rvs)
   CoA + Acetyl-ACP → Acetyl-CoA + acyl carrier protein  (mitochondrion)
   Genes: PAS_chr3_1119

1859. Acetyl-CoA ACP transacylase (ACOATAm_no_4_fwd)
   Acetyl-CoA + acyl carrier protein → CoA + Acetyl-ACP  (mitochondrion)
   Genes: PAS_chr2-1_0224

1860. Acetyl-CoA ACP transacylase (ACOATAm_no_3_rvs)
   CoA + Acetyl-ACP → Acetyl-CoA + acyl carrier protein  (mitochondrion)
   Genes: PAS_chr2-1_0856

1861. Acetyl-CoA ACP transacylase (ACOATAm_no_5_fwd)
   Acetyl-CoA + acyl carrier protein → CoA + Acetyl-ACP  (mitochondrion)
   Genes: PAS_chr4_0311

1862. Acetyl-CoA ACP transacylase (ACOATAm_no_4_rvs)
   CoA + Acetyl-ACP → Acetyl-CoA + acyl carrier protein  (mitochondrion)
   Genes: PAS_chr2-1_0224

1863. Acetyl-CoA ACP transacylase (ACOATAm_no_6_fwd)
   Acetyl-CoA + acyl carrier protein → CoA + Acetyl-ACP  (mitochondrion)
   Genes: PAS_chr4_0511

1864. Acetyl-CoA ACP transacylase (ACOATAm_no_5_rvs)
   CoA + Acetyl-ACP → Acetyl-CoA + acyl carrier protein  (mitochondrion)
   Genes: PAS_chr4_0311

1865. Malonyl-CoA-ACP transacylase, mitochondrial (MCOATAm_no_1_fwd)
   Malonyl-CoA + acyl carrier protein → CoA + Malonyl-[acyl-carrier protein]  (mitochondrion)
   Genes: PAS_chr3_0631

1866. 3-oxoacyl-[acyl-carrier-protein] synthase (n-C10:0) (3OAS100m_no_1_fwd)
   H+ + Malonyl-[acyl-carrier protein] + Octanoyl-ACP → CO2 + acyl carrier protein + 3-Oxodecanoyl-[acp]  (mitochondrion)
   Genes: PAS_chr4_0511

1867. 3-oxoacyl-[acyl-carrier-protein] reductase (n-C10:0) (3OAR100m_no_1_rvs)
   H+ + NADPH + 3-Oxodecanoyl-[acp] → NADP + (3R)-3-Hydroxydecanoyl-[acyl-carrier protein]  (mitochondrion)
   Genes: PAS_chr2-1_0520

1868. 3-hydroxyacyl-[acyl-carrier-protein] dehydratase (n-C10:0) (3HAD100m_no_1_fwd)
   (3R)-3-Hydroxydecanoyl-[acyl-carrier protein] → H2O + trans-Dec-2-enoyl-[acp]  (mitochondrion)
   Genes: PAS_chr3_0631

1869. enoyl-[acyl-carrier-protein] reductase (NADPH) (n-C10:0) (EAR100ym_no_1_rvs)
   H+ + NADPH + trans-Dec-2-enoyl-[acp] → NADP + Decanoyl-ACP  (mitochondrion)
   Genes: PAS_chr4_0780

1870. 3-oxoacyl-[acyl-carrier-protein] synthase (n-C12:0) (3OAS120m_no_1_fwd)
   H+ + Malonyl-[acyl-carrier protein] + Decanoyl-ACP → CO2 + acyl carrier protein + 3-Oxododecanoyl-[acp]  (mitochondrion)
   Genes: PAS_chr4_0511

1871. 3-oxoacyl-[acyl-carrier-protein] reductase (n-C12:0) (3OAR120m_no_1_rvs)
   H+ + NADPH + 3-Oxododecanoyl-[acp] → NADP + (R)-3-Hydroxydodecanoyl-[acp]  (mitochondrion)
   Genes: PAS_chr2-1_0520

1872. 3-hydroxyacyl-[acyl-carrier-protein] dehydratase (n-C12:0) (3HAD120m_no_1_fwd)
   (R)-3-Hydroxydodecanoyl-[acp] → H2O + trans-Dodec-2-enoyl-[acp]  (mitochondrion)
   Genes: PAS_chr3_0631

1873. enoyl-[acyl-carrier-protein] reductase (NADPH) (n-C12:0) (EAR120ym_no_1_rvs)
   H+ + NADPH + trans-Dodec-2-enoyl-[acp] → NADP + Dodecanoyl-ACP  (mitochondrion)
   Genes: PAS_chr4_0780

1874. 3-oxoacyl-[acyl-carrier-protein] synthase (n-C14:0) (3OAS140m_no_1_fwd)
   H+ + Malonyl-[acyl-carrier protein] + Dodecanoyl-ACP → CO2 + acyl carrier protein + 3-Oxotetradecanoyl-[acp]  (mitochondrion)
   Genes: PAS_chr4_0511

1875. 3-oxoacyl-[acyl-carrier-protein] reductase (n-C14:0) (3OAR140m_no_1_rvs)
   H+ + NADPH + 3-Oxotetradecanoyl-[acp] → NADP + (3R)-3-Hydroxytetradecanoyl-[acyl-carrier protein]  (mitochondrion)
   Genes: PAS_chr2-1_0520

1876. 3-hydroxyacyl-[acyl-carrier-protein] dehydratase (n-C14:0) (3HAD140m_no_1_fwd)
   (3R)-3-Hydroxytetradecanoyl-[acyl-carrier protein] → H2O + trans-Tetradec-2-enoyl-[acp]  (mitochondrion)
   Genes: PAS_chr3_0631

1877. enoyl-[acyl-carrier-protein] reductase (NADPH) (n-C14:0) (EAR140ym_no_1_rvs)
   H+ + NADPH + trans-Tetradec-2-enoyl-[acp] → NADP + Myristoyl-ACP  (mitochondrion)
   Genes: PAS_chr4_0780

1878. 3-oxoacyl-[acyl-carrier-protein] synthase (n-C16:0) (3OAS160m_no_1_fwd)
   H+ + Malonyl-[acyl-carrier protein] + Myristoyl-ACP → CO2 + acyl carrier protein + 3-Oxohexadecanoyl-[acp]  (mitochondrion)
   Genes: PAS_chr4_0511

1879. 3-oxoacyl-[acyl-carrier-protein] reductase (n-C16:0) (3OAR160m_no_1_rvs)
   H+ + NADPH + 3-Oxohexadecanoyl-[acp] → NADP + (3R)-3-Hydroxypalmitoyl-[acyl-carrier protein]  (mitochondrion)
   Genes: PAS_chr2-1_0520

1880. 3-hydroxyacyl-[acyl-carrier-protein] dehydratase (n-C16:0) (3HAD160m_no_1_fwd)
   (3R)-3-Hydroxypalmitoyl-[acyl-carrier protein] → H2O + trans-Hexadec-2-enoyl-[acp]  (mitochondrion)
   Genes: PAS_chr3_0631

1881. enoyl-[acyl-carrier-protein] reductase (NADPH) (n-C16:0) (EAR160ym_no_1_rvs)
   H+ + NADPH + trans-Hexadec-2-enoyl-[acp] → NADP + Palmitoyl-ACP  (mitochondrion)
   Genes: PAS_chr4_0780

1882. 3-oxoacyl-[acyl-carrier-protein] synthase (n-C18:0) (3OAS180_no_1_fwd)
   H+ + Malonyl-[acyl-carrier protein] + Palmitoyl-ACP → CO2 + acyl carrier protein + 3-Oxostearoyl-[acp]  (mitochondrion)
   Genes: PAS_chr4_0511

1883. 3-oxoacyl-[acyl-carrier-protein] reductase (n-C18:0) (3OAR180m_no_1_fwd)
   H+ + NADPH + 3-Oxostearoyl-[acp] → NADP + 3-Hydroxyoctadecanoyl-[acp]  (mitochondrion)
   Genes: PAS_chr2-1_0520

1884. 3-hydroxyacyl-[acyl-carrier-protein] dehydratase (n-C18:0) (3HAD180m_no_1_fwd)
   3-Hydroxyoctadecanoyl-[acp] → H2O + (2E)-Octadecenoyl-[acp]  (mitochondrion)
   Genes: PAS_chr3_0631

1885. enoyl-[acyl-carrier-protein] reductase (NADH) (n-C18:0) (EAR180xm_no_1_fwd)
   H+ + NADPH + (2E)-Octadecenoyl-[acp] → NADP + Octadecanoyl-ACP  (mitochondrion)
   Genes: PAS_chr4_0780

1886. enoyl-[acyl-carrier-protein] reductase (NADH) (n-C18:0) (EAR180xm_no_1_rvs)
   NADP + Octadecanoyl-ACP → H+ + NADPH + (2E)-Octadecenoyl-[acp]  (mitochondrion)
   Genes: PAS_chr4_0780

1887. enoyl-[acyl-carrier-protein] reductase (NADH) (n-C18:0) (EAR180xm_no_2_fwd)
   H+ + NADPH + (2E)-Octadecenoyl-[acp] → NADP + Octadecanoyl-ACP  (mitochondrion)
   Genes: PAS_chr4_0311

1888. enoyl-[acyl-carrier-protein] reductase (NADH) (n-C18:0) (EAR180xm_no_2_rvs)
   NADP + Octadecanoyl-ACP → H+ + NADPH + (2E)-Octadecenoyl-[acp]  (mitochondrion)
   Genes: PAS_chr4_0311

1889. 3-oxoacyl-[acyl-carrier-protein] reductase (n-C18:0) (3OAR180m_no_1_rvs)
   NADP + 3-Hydroxyoctadecanoyl-[acp] → H+ + NADPH + 3-Oxostearoyl-[acp]  (mitochondrion)
   Genes: PAS_chr2-1_0520

1890. 3-oxoacyl-[acyl-carrier-protein] reductase (n-C18:0) (3OAR180m_no_2_fwd)
   H+ + NADPH + 3-Oxostearoyl-[acp] → NADP + 3-Hydroxyoctadecanoyl-[acp]  (mitochondrion)
   Genes: PAS_chr2-1_0856

1891. 3-oxoacyl-[acyl-carrier-protein] reductase (n-C18:0) (3OAR180m_no_2_rvs)
   NADP + 3-Hydroxyoctadecanoyl-[acp] → H+ + NADPH + 3-Oxostearoyl-[acp]  (mitochondrion)
   Genes: PAS_chr2-1_0856

1892. Malonyl-CoA-ACP transacylase, mitochondrial (MCOATAm_no_2_fwd)
   Malonyl-CoA + acyl carrier protein → CoA + Malonyl-[acyl-carrier protein]  (mitochondrion)
   Genes: PAS_chr3_1119

1893. 3-oxoacyl-[acyl-carrier-protein] synthase (n-C6:0) (3OAS60m_no_1_fwd)
   H+ + Malonyl-[acyl-carrier protein] + Butyryl-[acp] → CO2 + acyl carrier protein + 3-Oxohexanoyl-[acp]  (mitochondrion)
   Genes: PAS_chr4_0511

1894. 3-oxoacyl-[acyl-carrier-protein] reductase (n-C6:0) (3OAR60m_no_1_rvs)
   H+ + NADPH + 3-Oxohexanoyl-[acp] → NADP + (R)-3-Hydroxyhexanoyl-[acp]  (mitochondrion)
   Genes: PAS_chr2-1_0520

1895. 3-hydroxyacyl-[acyl-carrier-protein] dehydratase (n-C6:0) (3HAD60m_no_1_fwd)
   (R)-3-Hydroxyhexanoyl-[acp] → H2O + trans-Hex-2-enoyl-[acp]  (mitochondrion)
   Genes: PAS_chr3_0631

1896. enoyl-[acyl-carrier-protein] reductase (NADPH) (n-C6:0) (EAR60ym_no_1_rvs)
   H+ + NADPH + trans-Hex-2-enoyl-[acp] → NADP + Hexanoyl-[acp]  (mitochondrion)
   Genes: PAS_chr4_0780

1897. 3-oxoacyl-[acyl-carrier-protein] synthase (n-C8:0) (3OAS80m_no_1_fwd)
   H+ + Malonyl-[acyl-carrier protein] + Hexanoyl-[acp] → CO2 + acyl carrier protein + 3-Oxooctanoyl-[acp]  (mitochondrion)
   Genes: PAS_chr4_0511

1898. 3-oxoacyl-[acyl-carrier-protein] reductase (n-C8:0) (3OAR80m_no_1_rvs)
   H+ + NADPH + 3-Oxooctanoyl-[acp] → NADP + (3R)-3-Hydroxyoctanoyl-[acyl-carrier protein]  (mitochondrion)
   Genes: PAS_chr2-1_0520

1899. 3-hydroxyacyl-[acyl-carrier-protein] dehydratase (n-C8:0) (3HAD80m_no_1_fwd)
   (3R)-3-Hydroxyoctanoyl-[acyl-carrier protein] → H2O + trans-Oct-2-enoyl-[acp]  (mitochondrion)
   Genes: PAS_chr3_0631

1900. enoyl-[acyl-carrier-protein] reductase (NADPH) (n-C8:0) (EAR80ym_no_1_rvs)
   H+ + NADPH + trans-Oct-2-enoyl-[acp] → NADP + Octanoyl-ACP  (mitochondrion)
   Genes: PAS_chr4_0780

1901. enoyl-[acyl-carrier-protein] reductase (NADPH) (n-C8:0) (EAR80ym_no_1_fwd)
   NADP + Octanoyl-ACP → H+ + NADPH + trans-Oct-2-enoyl-[acp]  (mitochondrion)
   Genes: PAS_chr4_0780

1902. enoyl-[acyl-carrier-protein] reductase (NADPH) (n-C8:0) (EAR80ym_no_2_rvs)
   H+ + NADPH + trans-Oct-2-enoyl-[acp] → NADP + Octanoyl-ACP  (mitochondrion)
   Genes: PAS_chr4_0311

1903. enoyl-[acyl-carrier-protein] reductase (NADPH) (n-C8:0) (EAR80ym_no_2_fwd)
   NADP + Octanoyl-ACP → H+ + NADPH + trans-Oct-2-enoyl-[acp]  (mitochondrion)
   Genes: PAS_chr4_0311

1904. octanoyl-[acp]:protein N6-octanoyltransferase (OACPN6OT_no_1_fwd)
   Octanoyl-ACP + Apoprotein → H+ + acyl carrier protein + Enzyme N6-(octanoyl)lysine  (mitochondrion)
   Genes: PAS_chr1-1_0243 Closed in the default model.

1905. Malonyl-CoA-ACP transacylase, mitochondrial (MCOATAm_no_3_fwd)
   Malonyl-CoA + acyl carrier protein → CoA + Malonyl-[acyl-carrier protein]  (mitochondrion)
   Genes: PAS_chr2-1_0856

1906. Malonyl-CoA-ACP transacylase, mitochondrial (MCOATAm_no_1_rvs)
   CoA + Malonyl-[acyl-carrier protein] → Malonyl-CoA + acyl carrier protein  (mitochondrion)
   Genes: PAS_chr3_0631

1907. Malonyl-CoA-ACP transacylase, mitochondrial (MCOATAm_no_4_fwd)
   Malonyl-CoA + acyl carrier protein → CoA + Malonyl-[acyl-carrier protein]  (mitochondrion)
   Genes: PAS_chr2-1_0224

1908. Malonyl-CoA-ACP transacylase, mitochondrial (MCOATAm_no_2_rvs)
   CoA + Malonyl-[acyl-carrier protein] → Malonyl-CoA + acyl carrier protein  (mitochondrion)
   Genes: PAS_chr3_1119

1909. Malonyl-CoA-ACP transacylase, mitochondrial (MCOATAm_no_5_fwd)
   Malonyl-CoA + acyl carrier protein → CoA + Malonyl-[acyl-carrier protein]  (mitochondrion)
   Genes: PAS_chr4_0311

1910. Malonyl-CoA-ACP transacylase, mitochondrial (MCOATAm_no_3_rvs)
   CoA + Malonyl-[acyl-carrier protein] → Malonyl-CoA + acyl carrier protein  (mitochondrion)
   Genes: PAS_chr2-1_0856

1911. Malonyl-CoA-ACP transacylase, mitochondrial (MCOATAm_no_6_fwd)
   Malonyl-CoA + acyl carrier protein → CoA + Malonyl-[acyl-carrier protein]  (mitochondrion)
   Genes: PAS_chr4_0511

1912. Malonyl-CoA-ACP transacylase, mitochondrial (MCOATAm_no_4_rvs)
   CoA + Malonyl-[acyl-carrier protein] → Malonyl-CoA + acyl carrier protein  (mitochondrion)
   Genes: PAS_chr2-1_0224

1913. Acetyl-Coa carboxylase, mitochondrial (ACCOACrm_no_1_rvs)
   H+ + Phosphate + ADP + Malonyl-CoA → ATP + Acetyl-CoA + Bicarbonate  (mitochondrion)
   Genes: PAS_chr1-4_0249

1914. carnitine O-aceyltransferase, mitochondrial (CSNATm_no_1_rvs)
   Acetyl-CoA + Carnitine → CoA + O-Acetylcarnitine  (mitochondrion)
   Genes: PAS_chr3_0069

1915. carnitine O-aceyltransferase, mitochondrial (CSNATm_no_1_fwd)
   CoA + O-Acetylcarnitine → Acetyl-CoA + Carnitine  (mitochondrion)
   Genes: PAS_chr3_0069

1916. carnitine O-aceyltransferase, mitochondrial (CSNATm_no_2_rvs)
   Acetyl-CoA + Carnitine → CoA + O-Acetylcarnitine  (mitochondrion)
   Genes: PAS_chr2-2_0355

1917. carnitine O-aceyltransferase, mitochondrial (CSNATm_no_2_fwd)
   CoA + O-Acetylcarnitine → Acetyl-CoA + Carnitine  (mitochondrion)
   Genes: PAS_chr2-2_0355

1918. Acetyl-Coa carboxylase, mitochondrial (ACCOACrm_no_1_fwd)
   ATP + Acetyl-CoA + Bicarbonate → H+ + Phosphate + ADP + Malonyl-CoA  (mitochondrion)
   Genes: PAS_chr1-4_0249

1919. Carbonate dehydratase (HCO3DH_no_1_fwd)
   H+ + Bicarbonate → H2O + CO2  (mitochondrion)
   Genes: PAS_chr4_0578

1920. Malonyl-CoA-ACP transacylase, mitochondrial (MCOATAm_no_5_rvs)
   CoA + Malonyl-[acyl-carrier protein] → Malonyl-CoA + acyl carrier protein  (mitochondrion)
   Genes: PAS_chr4_0311

1921. Malonyl-CoA-ACP transacylase, mitochondrial (MCOATAm_no_6_rvs)
   CoA + Malonyl-[acyl-carrier protein] → Malonyl-CoA + acyl carrier protein  (mitochondrion)
   Genes: PAS_chr4_0511

1922. protein N6-(octanoyl)lysine:sulfur sulfurtransferase (PN6OLST_no_1_fwd)
   2 S-Adenosyl-L-methionine + Enzyme N6-(octanoyl)lysine + 2 Sulfur → Lipoamide + 2 L-Methionine + 2 5'-Deoxyadenosine  (mitochondrion)
   Genes: PAS_chr1-4_0425 Closed in the default model.

1923. methionyl-tRNA synthetase, mitochondrial (METTRSm_no_1_fwd)
   ATP + L-Methionine + tRNA(Met) → Diphosphate + AMP + L-Methionyl-tRNA (Met)  (mitochondrion)
   Genes: PAS_chr2-1_0396

1924. octanoyl-[acp]:sulfur sulfurtransferase (OACPSST_no_1_fwd)
   2 S-Adenosyl-L-methionine + Octanoyl-ACP + 2 Sulfur → 2 L-Methionine + 2 5'-Deoxyadenosine + Lipoyl-[acp]  (mitochondrion)
   Genes: PAS_chr1-4_0425 Closed in the default model.

1925. lipoyl-[acp]:protein N6-lipoyltransferase (LPACPN6LPT_no_1_fwd)
   Apoprotein + Lipoyl-[acp] → acyl carrier protein + Lipoamide  (mitochondrion)
   Genes: PAS_chr1-1_0243 Closed in the default model.

1926. 3-oxoacyl-[acyl-carrier-protein] reductase (n-C8:0) (3OAR80m_no_1_fwd)
   NADP + (3R)-3-Hydroxyoctanoyl-[acyl-carrier protein] → H+ + NADPH + 3-Oxooctanoyl-[acp]  (mitochondrion)
   Genes: PAS_chr2-1_0520

1927. 3-oxoacyl-[acyl-carrier-protein] reductase (n-C8:0) (3OAR80m_no_2_rvs)
   H+ + NADPH + 3-Oxooctanoyl-[acp] → NADP + (3R)-3-Hydroxyoctanoyl-[acyl-carrier protein]  (mitochondrion)
   Genes: PAS_chr2-1_0856

1928. 3-oxoacyl-[acyl-carrier-protein] reductase (n-C8:0) (3OAR80m_no_2_fwd)
   NADP + (3R)-3-Hydroxyoctanoyl-[acyl-carrier protein] → H+ + NADPH + 3-Oxooctanoyl-[acp]  (mitochondrion)
   Genes: PAS_chr2-1_0856

1929. enoyl-[acyl-carrier-protein] reductase (NADPH) (n-C6:0) (EAR60ym_no_1_fwd)
   NADP + Hexanoyl-[acp] → H+ + NADPH + trans-Hex-2-enoyl-[acp]  (mitochondrion)
   Genes: PAS_chr4_0780

1930. enoyl-[acyl-carrier-protein] reductase (NADPH) (n-C6:0) (EAR60ym_no_2_rvs)
   H+ + NADPH + trans-Hex-2-enoyl-[acp] → NADP + Hexanoyl-[acp]  (mitochondrion)
   Genes: PAS_chr4_0311

1931. enoyl-[acyl-carrier-protein] reductase (NADPH) (n-C6:0) (EAR60ym_no_2_fwd)
   NADP + Hexanoyl-[acp] → H+ + NADPH + trans-Hex-2-enoyl-[acp]  (mitochondrion)
   Genes: PAS_chr4_0311

1932. 3-oxoacyl-[acyl-carrier-protein] reductase (n-C6:0) (3OAR60m_no_1_fwd)
   NADP + (R)-3-Hydroxyhexanoyl-[acp] → H+ + NADPH + 3-Oxohexanoyl-[acp]  (mitochondrion)
   Genes: PAS_chr2-1_0520

1933. 3-oxoacyl-[acyl-carrier-protein] reductase (n-C6:0) (3OAR60m_no_2_rvs)
   H+ + NADPH + 3-Oxohexanoyl-[acp] → NADP + (R)-3-Hydroxyhexanoyl-[acp]  (mitochondrion)
   Genes: PAS_chr2-1_0856

1934. 3-oxoacyl-[acyl-carrier-protein] reductase (n-C6:0) (3OAR60m_no_2_fwd)
   NADP + (R)-3-Hydroxyhexanoyl-[acp] → H+ + NADPH + 3-Oxohexanoyl-[acp]  (mitochondrion)
   Genes: PAS_chr2-1_0856

1935. enoyl-[acyl-carrier-protein] reductase (NADPH) (n-C16:0) (EAR160ym_no_1_fwd)
   NADP + Palmitoyl-ACP → H+ + NADPH + trans-Hexadec-2-enoyl-[acp]  (mitochondrion)
   Genes: PAS_chr4_0780

1936. enoyl-[acyl-carrier-protein] reductase (NADPH) (n-C16:0) (EAR160ym_no_2_rvs)
   H+ + NADPH + trans-Hexadec-2-enoyl-[acp] → NADP + Palmitoyl-ACP  (mitochondrion)
   Genes: PAS_chr4_0311

1937. enoyl-[acyl-carrier-protein] reductase (NADPH) (n-C16:0) (EAR160ym_no_2_fwd)
   NADP + Palmitoyl-ACP → H+ + NADPH + trans-Hexadec-2-enoyl-[acp]  (mitochondrion)
   Genes: PAS_chr4_0311

1938. 3-oxoacyl-[acyl-carrier-protein] reductase (n-C16:0) (3OAR160m_no_1_fwd)
   NADP + (3R)-3-Hydroxypalmitoyl-[acyl-carrier protein] → H+ + NADPH + 3-Oxohexadecanoyl-[acp]  (mitochondrion)
   Genes: PAS_chr2-1_0520

1939. 3-oxoacyl-[acyl-carrier-protein] reductase (n-C16:0) (3OAR160m_no_2_rvs)
   H+ + NADPH + 3-Oxohexadecanoyl-[acp] → NADP + (3R)-3-Hydroxypalmitoyl-[acyl-carrier protein]  (mitochondrion)
   Genes: PAS_chr2-1_0856

1940. 3-oxoacyl-[acyl-carrier-protein] reductase (n-C16:0) (3OAR160m_no_2_fwd)
   NADP + (3R)-3-Hydroxypalmitoyl-[acyl-carrier protein] → H+ + NADPH + 3-Oxohexadecanoyl-[acp]  (mitochondrion)
   Genes: PAS_chr2-1_0856

1941. enoyl-[acyl-carrier-protein] reductase (NADPH) (n-C14:0) (EAR140ym_no_1_fwd)
   NADP + Myristoyl-ACP → H+ + NADPH + trans-Tetradec-2-enoyl-[acp]  (mitochondrion)
   Genes: PAS_chr4_0780

1942. enoyl-[acyl-carrier-protein] reductase (NADPH) (n-C14:0) (EAR140ym_no_2_rvs)
   H+ + NADPH + trans-Tetradec-2-enoyl-[acp] → NADP + Myristoyl-ACP  (mitochondrion)
   Genes: PAS_chr4_0311

1943. enoyl-[acyl-carrier-protein] reductase (NADPH) (n-C14:0) (EAR140ym_no_2_fwd)
   NADP + Myristoyl-ACP → H+ + NADPH + trans-Tetradec-2-enoyl-[acp]  (mitochondrion)
   Genes: PAS_chr4_0311

1944. 3-oxoacyl-[acyl-carrier-protein] reductase (n-C14:0) (3OAR140m_no_1_fwd)
   NADP + (3R)-3-Hydroxytetradecanoyl-[acyl-carrier protein] → H+ + NADPH + 3-Oxotetradecanoyl-[acp]  (mitochondrion)
   Genes: PAS_chr2-1_0520

1945. 3-oxoacyl-[acyl-carrier-protein] reductase (n-C14:0) (3OAR140m_no_2_rvs)
   H+ + NADPH + 3-Oxotetradecanoyl-[acp] → NADP + (3R)-3-Hydroxytetradecanoyl-[acyl-carrier protein]  (mitochondrion)
   Genes: PAS_chr2-1_0856

1946. 3-oxoacyl-[acyl-carrier-protein] reductase (n-C14:0) (3OAR140m_no_2_fwd)
   NADP + (3R)-3-Hydroxytetradecanoyl-[acyl-carrier protein] → H+ + NADPH + 3-Oxotetradecanoyl-[acp]  (mitochondrion)
   Genes: PAS_chr2-1_0856

1947. enoyl-[acyl-carrier-protein] reductase (NADPH) (n-C12:0) (EAR120ym_no_1_fwd)
   NADP + Dodecanoyl-ACP → H+ + NADPH + trans-Dodec-2-enoyl-[acp]  (mitochondrion)
   Genes: PAS_chr4_0780

1948. enoyl-[acyl-carrier-protein] reductase (NADPH) (n-C12:0) (EAR120ym_no_2_rvs)
   H+ + NADPH + trans-Dodec-2-enoyl-[acp] → NADP + Dodecanoyl-ACP  (mitochondrion)
   Genes: PAS_chr4_0311

1949. enoyl-[acyl-carrier-protein] reductase (NADPH) (n-C12:0) (EAR120ym_no_2_fwd)
   NADP + Dodecanoyl-ACP → H+ + NADPH + trans-Dodec-2-enoyl-[acp]  (mitochondrion)
   Genes: PAS_chr4_0311

1950. 3-oxoacyl-[acyl-carrier-protein] reductase (n-C12:0) (3OAR120m_no_1_fwd)
   NADP + (R)-3-Hydroxydodecanoyl-[acp] → H+ + NADPH + 3-Oxododecanoyl-[acp]  (mitochondrion)
   Genes: PAS_chr2-1_0520

1951. 3-oxoacyl-[acyl-carrier-protein] reductase (n-C12:0) (3OAR120m_no_2_rvs)
   H+ + NADPH + 3-Oxododecanoyl-[acp] → NADP + (R)-3-Hydroxydodecanoyl-[acp]  (mitochondrion)
   Genes: PAS_chr2-1_0856

1952. 3-oxoacyl-[acyl-carrier-protein] reductase (n-C12:0) (3OAR120m_no_2_fwd)
   NADP + (R)-3-Hydroxydodecanoyl-[acp] → H+ + NADPH + 3-Oxododecanoyl-[acp]  (mitochondrion)
   Genes: PAS_chr2-1_0856

1953. enoyl-[acyl-carrier-protein] reductase (NADPH) (n-C10:0) (EAR100ym_no_1_fwd)
   NADP + Decanoyl-ACP → H+ + NADPH + trans-Dec-2-enoyl-[acp]  (mitochondrion)
   Genes: PAS_chr4_0780

1954. enoyl-[acyl-carrier-protein] reductase (NADPH) (n-C10:0) (EAR100ym_no_2_rvs)
   H+ + NADPH + trans-Dec-2-enoyl-[acp] → NADP + Decanoyl-ACP  (mitochondrion)
   Genes: PAS_chr4_0311

1955. enoyl-[acyl-carrier-protein] reductase (NADPH) (n-C10:0) (EAR100ym_no_2_fwd)
   NADP + Decanoyl-ACP → H+ + NADPH + trans-Dec-2-enoyl-[acp]  (mitochondrion)
   Genes: PAS_chr4_0311

1956. 3-oxoacyl-[acyl-carrier-protein] reductase (n-C10:0) (3OAR100m_no_1_fwd)
   NADP + (3R)-3-Hydroxydecanoyl-[acyl-carrier protein] → H+ + NADPH + 3-Oxodecanoyl-[acp]  (mitochondrion)
   Genes: PAS_chr2-1_0520

1957. 3-oxoacyl-[acyl-carrier-protein] reductase (n-C10:0) (3OAR100m_no_2_rvs)
   H+ + NADPH + 3-Oxodecanoyl-[acp] → NADP + (3R)-3-Hydroxydecanoyl-[acyl-carrier protein]  (mitochondrion)
   Genes: PAS_chr2-1_0856

1958. 3-oxoacyl-[acyl-carrier-protein] reductase (n-C10:0) (3OAR100m_no_2_fwd)
   NADP + (3R)-3-Hydroxydecanoyl-[acyl-carrier protein] → H+ + NADPH + 3-Oxodecanoyl-[acp]  (mitochondrion)
   Genes: PAS_chr2-1_0856

1959. Acetyl-CoA ACP transacylase (ACOATAm_no_6_rvs)
   CoA + Acetyl-ACP → Acetyl-CoA + acyl carrier protein  (mitochondrion)
   Genes: PAS_chr4_0511

1960. 3-oxoacyl-[acyl-carrier-protein] reductase (n-C4:0) (3OAR40m_no_1_rvs)
   H+ + NADPH + Acetoacetyl-[acp] → NADP + (3R)-3-Hydroxybutanoyl-[acyl-carrier protein]  (mitochondrion)
   Genes: PAS_chr2-1_0520

1961. 3-hydroxyacyl-[acyl-carrier-protein] dehydratase (n-C4:0) (3HAD40m_no_1_fwd)
   (3R)-3-Hydroxybutanoyl-[acyl-carrier protein] → H2O + But-2-enoyl-[acyl-carrier protein]  (mitochondrion)
   Genes: PAS_chr3_0631

1962. enoyl-[acyl-carrier-protein] reductase (NADPH) (n-C4:0) (EAR40ym_no_1_rvs)
   H+ + NADPH + But-2-enoyl-[acyl-carrier protein] → NADP + Butyryl-[acp]  (mitochondrion)
   Genes: PAS_chr4_0780

1963. enoyl-[acyl-carrier-protein] reductase (NADPH) (n-C4:0) (EAR40ym_no_1_fwd)
   NADP + Butyryl-[acp] → H+ + NADPH + But-2-enoyl-[acyl-carrier protein]  (mitochondrion)
   Genes: PAS_chr4_0780

1964. enoyl-[acyl-carrier-protein] reductase (NADPH) (n-C4:0) (EAR40ym_no_2_rvs)
   H+ + NADPH + But-2-enoyl-[acyl-carrier protein] → NADP + Butyryl-[acp]  (mitochondrion)
   Genes: PAS_chr4_0311

1965. enoyl-[acyl-carrier-protein] reductase (NADPH) (n-C4:0) (EAR40ym_no_2_fwd)
   NADP + Butyryl-[acp] → H+ + NADPH + But-2-enoyl-[acyl-carrier protein]  (mitochondrion)
   Genes: PAS_chr4_0311

1966. 3-oxoacyl-[acyl-carrier-protein] reductase (n-C4:0) (3OAR40m_no_1_fwd)
   NADP + (3R)-3-Hydroxybutanoyl-[acyl-carrier protein] → H+ + NADPH + Acetoacetyl-[acp]  (mitochondrion)
   Genes: PAS_chr2-1_0520

1967. 3-oxoacyl-[acyl-carrier-protein] reductase (n-C4:0) (3OAR40m_no_2_rvs)
   H+ + NADPH + Acetoacetyl-[acp] → NADP + (3R)-3-Hydroxybutanoyl-[acyl-carrier protein]  (mitochondrion)
   Genes: PAS_chr2-1_0856

1968. 3-oxoacyl-[acyl-carrier-protein] reductase (n-C4:0) (3OAR40m_no_2_fwd)
   NADP + (3R)-3-Hydroxybutanoyl-[acyl-carrier protein] → H+ + NADPH + Acetoacetyl-[acp]  (mitochondrion)
   Genes: PAS_chr2-1_0856

1969. glycine-cleavage system (lipoamide) irreversible, mitochondrial (GCC2bim_no_2_fwd)
   Tetrahydrofolate + S-aminomethyldihydrolipoamide → 5,10-Methylenetetrahydrofolate + Ammonium + Dihydrolipoamide  (mitochondrion)
   Genes: PAS_chr2-2_0048

1970. glycine-cleavage system (lipoamide) irreversible, mitochondrial (GCC2bim_no_3_fwd)
   Tetrahydrofolate + S-aminomethyldihydrolipoamide → 5,10-Methylenetetrahydrofolate + Ammonium + Dihydrolipoamide  (mitochondrion)
   Genes: PAS_chr2-2_0492

1971. glycine-cleavage system (lipoamide) irreversible, mitochondrial (GCC2bim_no_4_fwd)
   Tetrahydrofolate + S-aminomethyldihydrolipoamide → 5,10-Methylenetetrahydrofolate + Ammonium + Dihydrolipoamide  (mitochondrion)
   Genes: PAS_FragB_0009

1972. glycine-cleavage complex (lipoylprotein) irreversible, mitochondrial (GCCbim_no_1_fwd)
   Tetrahydrofolate + S-Aminomethyldihydrolipoylprotein → 5,10-Methylenetetrahydrofolate + Ammonium + Dihydrolipoylprotein  (mitochondrion)
   Genes: PAS_FragB_0053

1973. glycine-cleavage complex (lipoylprotein), mitochondrial (GCCcm_no_1_fwd)
   NAD+ + Dihydrolipoylprotein → H+ + NADH + Lipoylprotein  (mitochondrion)
   Genes: PAS_FragB_0053

1974. glycine-cleavage complex (lipoylprotein), mitochondrial (GCCam_no_1_fwd)
   H+ + Glycine + Lipoylprotein → CO2 + S-Aminomethyldihydrolipoylprotein  (mitochondrion)
   Genes: PAS_FragB_0053

1975. glycine-cleavage complex (lipoylprotein), mitochondrial (GCCam_no_1_rvs)
   CO2 + S-Aminomethyldihydrolipoylprotein → H+ + Glycine + Lipoylprotein  (mitochondrion)
   Genes: PAS_FragB_0053

1976. Glycyl-tRNA synthetase (GLYTRSm_no_1_fwd)
   ATP + Glycine + tRNA(Gly) → Diphosphate + AMP + Glycyl-tRNA(Gly)  (mitochondrion)
   Genes: PAS_chr3_0376

1977. glycine-cleavage complex (lipoylprotein), mitochondrial (GCCam_no_2_fwd)
   H+ + Glycine + Lipoylprotein → CO2 + S-Aminomethyldihydrolipoylprotein  (mitochondrion)
   Genes: PAS_chr2-2_0048

1978. glycine-cleavage complex (lipoylprotein), mitochondrial (GCCam_no_2_rvs)
   CO2 + S-Aminomethyldihydrolipoylprotein → H+ + Glycine + Lipoylprotein  (mitochondrion)
   Genes: PAS_chr2-2_0048